Phosphatidylcholine Biosynthesis PC(14:1(9Z)/18:0) (SMP0070013, PW071029)

Organism: Mus musculus
Category: Metabolite Pathway / Metabolic

Summary:
Phosphatidylcholines (PC) are a class of phospholipids that incorporate a phosphocholine headgroup into a diacylglycerol backbone. They are the most abundant phospholipid in eukaryotic cell membranes and has both structural and signalling roles. In eukaryotes, there exist two phosphatidylcholine biosynthesis pathways: the Kennedy pathway and the methylation pathway. The Kennedy pathway begins with the direct phosphorylation of free choline into phosphocholine followed by conversion into CDP-choline and subsequently phosphatidylcholine. It is the major synthesis route in animals. The methylation pathway involves the 3 successive methylations of phosphatidylethanolamine to form phosphatidylcholine. The first reaction of the Kennedy pathway involves the cytosol-localized enzyme choline/ethanolamine kinase catalyzing the conversion of choline into phosphocholine. Second, choline-phosphate cytidylyltransferase, localized to the endoplasmic reticulum membrane, catalyzes the conversion of phosphocholine to CDP-choline. Last, choline/ethanolaminephosphotransferase catalyzes phosphatidylcholine biosynthesis from CDP-choline. It requires either magnesium or manganese ions as cofactors. A parallel Kennedy pathway forms phosphatidylethanolamine from ethanolamine - the only difference being a different enzyme, ethanolamine-phosphate cytidylyltransferase, catalyzing the second step. Phosphatidylethanolamine is also synthesized from phosphatidylserine in the mitochondrial membrane by phosphatidylserine decarboxylase. Phosphatidylethanolamine funnels into the methylation pathway in which phosphatidylethanolamine N-methyltransferase (PEMT) then catalyzes three sequential N-methylation steps to convert phosphatidylethanolamine to phosphatidylcholine. PEMT uses S-adenosyl-L-methionine as a methyl donor.

Steps:
1. Ethanolamine + Adenosine triphosphate => Adenosine diphosphate + Hydrogen Ion + O-Phosphoethanolamine; catalysed by Choline kinase alpha (Chka); EC 2.7.1.82
2. Cytidine triphosphate + O-Phosphoethanolamine => CDP-Ethanolamine + Pyrophosphate; catalysed by Ethanolamine-phosphate cytidylyltransferase (Pcyt2); EC 2.7.7.14
3. CDP-Ethanolamine + DG(14:1(9Z)/18:0/0:0) => Cytidine monophosphate + PE(14:1(9Z)/18:0); catalysed by Choline/ethanolaminephosphotransferase 1 (Cept1)
4. Transport: PE(14:1(9Z)/18:0) [Mitochondrial Inner Membrane] => PE(14:1(9Z)/18:0) [Mitochondrial membrane]
5. Transport: PE(14:1(9Z)/18:0) [Endoplasmic Reticulum Membrane] => PE(14:1(9Z)/18:0) [Mitochondrial membrane]
6. PE(14:1(9Z)/18:0) + S-Adenosylmethionine => S-Adenosylhomocysteine + PE-NMe(14:1(9Z)/18:0); catalysed by Phosphatidylethanolamine N-methyltransferase (Pemt)
7. PE-NMe(14:1(9Z)/18:0) + S-Adenosylmethionine => S-Adenosylhomocysteine + PE-NMe2(14:1(9Z)/18:0); catalysed by Phosphatidylethanolamine N-methyltransferase (Pemt); EC 2.1.1.71
8. PE-NMe2(14:1(9Z)/18:0) + S-Adenosylmethionine => S-Adenosylhomocysteine + PC(14:1(9Z)/18:0); catalysed by Phosphatidylethanolamine N-methyltransferase (Pemt); EC 2.1.1.71
9. Transport: PC(14:1(9Z)/18:0) [Endoplasmic Reticulum Membrane] => PC(14:1(9Z)/18:0) [Mitochondrial membrane]
10. Choline + Adenosine triphosphate => Adenosine diphosphate + Phosphorylcholine; catalysed by Choline kinase alpha (Chka)
11. Cytidine triphosphate + Phosphorylcholine => CDP-Choline + Pyrophosphate; catalysed by Choline-phosphate cytidylyltransferase A (Pcyt1a); EC 2.7.7.15
12. DG(14:1(9Z)/18:0/0:0) + CDP-Choline => Cytidine monophosphate + Hydrogen Ion + PC(14:1(9Z)/18:0); catalysed by Choline/ethanolaminephosphotransferase 1 (Cept1)
13. PS(14:1(9Z)/18:0) => PE(14:1(9Z)/18:0) + Carbon dioxide; catalysed by Phosphatidylserine decarboxylase proenzyme, mitochondrial (Pisd)

Proteins:
Choline-phosphate cytidylyltransferase A (Pcyt1a, P49586); Ethanolamine-phosphate cytidylyltransferase (Pcyt2, Q922E4); Choline kinase alpha (Chka, O54804); Choline/ethanolaminephosphotransferase 1 (Cept1, Q8BGS7); Phosphatidylethanolamine N-methyltransferase (Pemt, Q61907); Phosphatidylserine decarboxylase proenzyme, mitochondrial (Pisd, Q8BSF4)

Metabolites:
Adenosine diphosphate; Adenosine triphosphate; CDP-Choline; CDP-Ethanolamine; Carbon dioxide; Choline; Cytidine monophosphate; Cytidine triphosphate; DG(14:1(9Z)/18:0/0:0); Ethanolamine; Hydrogen Ion; O-Phosphoethanolamine; PC(14:1(9Z)/18:0); PE(14:1(9Z)/18:0); PE-NMe(14:1(9Z)/18:0); PE-NMe2(14:1(9Z)/18:0); PS(14:1(9Z)/18:0); Phosphorylcholine; Pyrophosphate; S-Adenosylhomocysteine; S-Adenosylmethionine

References:
PMID 15489334, PMID 21183079, PMID 19468303, PMID 15161093, PMID 12693553